Pathway: Peptidoglycan biosynthesis - Alteromonas mediterranea U4
KEGG pathway amal00550
Organism: Alteromonas mediterranea U4 (Prokaryotes > Bacteria > other Gammaproteobacteria > Alteromonas)
Genes are placed on KEGG's reference pathway by orthology. The organism may not use every step.
Class: Metabolism > Glycan biosynthesis and metabolism

Reactions:
  UDP-N-acetyl-alpha-D-glucosamine => UDP-N-acetyl-3-(1-carboxyvinyl)-D-glucosamine. Phosphoenolpyruvate + UDP-N-acetyl-alpha-D-glucosamine <=> UDP-N-acetyl-3-(1-carboxyvinyl)-D-glucosamine + Orthophosphate (R00660, EC 2.5.1.7). Catalysed by UDP-N-acetylglucosamine 1-carboxyvinyltransferase: I607_03865, I607_07535.
  UDP-N-acetyl-3-(1-carboxyvinyl)-D-glucosamine => UDP-N-acetylmuramate. UDP-N-acetylmuramate + NAD+ <=> UDP-N-acetyl-3-(1-carboxyvinyl)-D-glucosamine + NADH + H+ (R03191, EC 1.3.1.98). Catalysed by UDP-N-acetylmuramate dehydrogenase: I607_07540, I607_16605.
  UDP-N-acetylmuramate => UDP-N-acetylmuramoyl-L-alanine. ATP + UDP-N-acetylmuramate + L-Alanine <=> ADP + Orthophosphate + UDP-N-acetylmuramoyl-L-alanine (R03193, EC 6.3.2.8). Catalysed by UDP-N-acetylmuramate--alanine ligase: murC (I607_14395).
  UDP-N-acetylmuramoyl-L-alanine => UDP-N-acetylmuramoyl-L-alanyl-D-glutamate. ATP + UDP-N-acetylmuramoyl-L-alanine + D-Glutamate <=> ADP + Orthophosphate + UDP-N-acetylmuramoyl-L-alanyl-D-glutamate (R02783, EC 6.3.2.9). Catalysed by UDP-N-acetylmuramoylalanine--D-glutamate ligase: I607_14410.
  UDP-N-acetylmuramoyl-L-alanyl-gamma-D-glutamyl-L-lysine + D-Alanyl-D-alanine => UDPMurNAc(oyl-L-Ala-D-gamma-Glu-L-Lys-D-Ala-D-Ala). ATP + UDP-N-acetylmuramoyl-L-alanyl-gamma-D-glutamyl-L-lysine + D-Alanyl-D-alanine <=> ADP + Orthophosphate + UDPMurNAc(oyl-L-Ala-D-gamma-Glu-L-Lys-D-Ala-D-Ala) (R04573, EC 6.3.2.10). Catalysed by UDP-N-acetylmuramoyl-tripeptide--D-alanyl-D-alanine ligase: I607_14420.
  UDPMurNAc(oyl-L-Ala-D-gamma-Glu-L-Lys-D-Ala-D-Ala) + di-trans,poly-cis-Undecaprenyl phosphate => MurAc(oyl-L-Ala-D-gamma-Glu-L-Lys-D-Ala-D-Ala)-diphospho-undecaprenol. UDPMurNAc(oyl-L-Ala-D-gamma-Glu-L-Lys-D-Ala-D-Ala) + di-trans,poly-cis-Undecaprenyl phosphate <=> UMP + MurAc(oyl-L-Ala-D-gamma-Glu-L-Lys-D-Ala-D-Ala)-diphospho-undecaprenol (R05629, EC 2.7.8.13). Catalysed by phospho-N-acetylmuramoyl-pentapeptide-transferase: I607_14415.
  MurAc(oyl-L-Ala-D-gamma-Glu-L-Lys-D-Ala-D-Ala)-diphospho-undecaprenol => Undecaprenyl-diphospho-N-acetylmuramoyl-(N-acetylglucosamine)-L-alanyl-gamma-D-glutamyl-L-lysyl-D-alanyl-D-alanine. MurAc(oyl-L-Ala-D-gamma-Glu-L-Lys-D-Ala-D-Ala)-diphospho-undecaprenol + UDP-N-acetyl-alpha-D-glucosamine <=> Undecaprenyl-diphospho-N-acetylmuramoyl-(N-acetylglucosamine)-L-alanyl-gamma-D-glutamyl-L-lysyl-D-alanyl-D-alanine + UDP (R05662, EC 2.4.1.227). Catalysed by UDP-N-acetylglucosamine--N-acetylmuramyl-(pentapeptide) pyrophosphoryl-undecaprenol N-acetylglucosamine transferase: murG (I607_14400).
  UDP-N-acetylmuramoyl-L-alanyl-D-glutamate => UDP-N-acetylmuramoyl-L-alanyl-gamma-D-glutamyl-meso-2,6-diaminopimelate. ATP + UDP-N-acetylmuramoyl-L-alanyl-D-glutamate + meso-2,6-Diaminoheptanedioate <=> ADP + Orthophosphate + UDP-N-acetylmuramoyl-L-alanyl-gamma-D-glutamyl-meso-2,6-diaminopimelate (R02788, EC 6.3.2.13). Catalysed by UDP-N-acetylmuramoyl-L-alanyl-D-glutamate--2,6-diaminopimelate ligase: I607_14425.
  UDP-N-acetylmuramoyl-L-alanyl-gamma-D-glutamyl-meso-2,6-diaminopimelate + D-Alanyl-D-alanine => UDP-N-acetylmuramoyl-L-alanyl-D-glutamyl-6-carboxy-L-lysyl-D-alanyl-D-alanine. ATP + UDP-N-acetylmuramoyl-L-alanyl-gamma-D-glutamyl-meso-2,6-diaminopimelate + D-Alanyl-D-alanine <=> ADP + Orthophosphate + UDP-N-acetylmuramoyl-L-alanyl-D-glutamyl-6-carboxy-L-lysyl-D-alanyl-D-alanine (R04617, EC 6.3.2.10). Catalysed by UDP-N-acetylmuramoyl-tripeptide--D-alanyl-D-alanine ligase: I607_14420.
  UDP-N-acetylmuramoyl-L-alanyl-D-glutamyl-6-carboxy-L-lysyl-D-alanyl-D-alanine + di-trans,poly-cis-Undecaprenyl phosphate => Undecaprenyl-diphospho-N-acetylmuramoyl-L-alanyl-D-glutamyl-meso-2,6-diaminopimeloyl-D-alanyl-D-alanine. UDP-N-acetylmuramoyl-L-alanyl-D-glutamyl-6-carboxy-L-lysyl-D-alanyl-D-alanine + di-trans,poly-cis-Undecaprenyl phosphate <=> UMP + Undecaprenyl-diphospho-N-acetylmuramoyl-L-alanyl-D-glutamyl-meso-2,6-diaminopimeloyl-D-alanyl-D-alanine (R05630, EC 2.7.8.13). Catalysed by phospho-N-acetylmuramoyl-pentapeptide-transferase: I607_14415.
  Undecaprenyl-diphospho-N-acetylmuramoyl-L-alanyl-D-glutamyl-meso-2,6-diaminopimeloyl-D-alanyl-D-alanine => Undecaprenyl-diphospho-N-acetylmuramoyl-(N-acetylglucosamine)-L-alanyl-D-glutamyl-meso-2,6-diaminopimeloyl-D-alanyl-D-alanine. Undecaprenyl-diphospho-N-acetylmuramoyl-L-alanyl-D-glutamyl-meso-2,6-diaminopimeloyl-D-alanyl-D-alanine + UDP-N-acetyl-alpha-D-glucosamine <=> Undecaprenyl-diphospho-N-acetylmuramoyl-(N-acetylglucosamine)-L-alanyl-D-glutamyl-meso-2,6-diaminopimeloyl-D-alanyl-D-alanine + UDP (R05032, EC 2.4.1.227). Catalysed by UDP-N-acetylglucosamine--N-acetylmuramyl-(pentapeptide) pyrophosphoryl-undecaprenol N-acetylglucosamine transferase: murG.
  UDP-N-acetyl-3-(1-carboxyvinyl)-D-glucosamine => UDP-N-acetylmuramate. UDP-N-acetylmuramate + NADP+ <=> UDP-N-acetyl-3-(1-carboxyvinyl)-D-glucosamine + NADPH + H+ (R03192, EC 1.3.1.98). Catalysed by UDP-N-acetylmuramate dehydrogenase: I607_07540, I607_16605.
  D-Alanine <=> D-Alanyl-D-alanine. ATP + 2 D-Alanine <=> ADP + Orthophosphate + D-Alanyl-D-alanine (R01150, EC 6.3.2.4). Catalysed by D-alanine-D-alanine ligase: I607_14390.
  trans,trans-Farnesyl diphosphate => di-trans,poly-cis-Undecaprenyl diphosphate. trans,trans-Farnesyl diphosphate + 8 Isopentenyl diphosphate <=> di-trans,poly-cis-Undecaprenyl diphosphate + 8 Diphosphate (R06447, EC 2.5.1.31). Catalysed by undecaprenyl diphosphate synthase: I607_04615.
  di-trans,poly-cis-Undecaprenyl diphosphate => di-trans,poly-cis-Undecaprenyl phosphate. di-trans,poly-cis-Undecaprenyl diphosphate + H2O <=> di-trans,poly-cis-Undecaprenyl phosphate + Orthophosphate (R05627, EC 3.6.1.27). Catalysed by undecaprenyl-diphosphatase: I607_03400; undecaprenyl-diphosphatase: I607_00965.

Other genes on the map:
  I607_02305: bifunctional murein transglycosylase/transpeptidase [K05366; EC 2.4.99.28, 3.4.16.4]
  I607_02095: penicillin-binding protein 1B [K05365; EC 2.4.99.28, 3.4.16.4]
  I607_14405: cell division protein FtsW [K03588; EC 2.4.99.28]
  I607_08625: rod shape-determining protein RodA [K05837; EC 2.4.99.28]
  I607_08630: cell elongation-specific transpeptidase [K05515; EC 3.4.16.4]
  I607_14430: peptidoglycan synthetase FtsI [K03587; EC 3.4.16.4]
  I607_08615: D-alanyl-D-alanine carboxypeptidase [K07258; EC 3.4.16.4]
